One subsystem of results_no_weight_file (opencobra/cobratoolbox), a genome-scale metabolic model of Escherichia coli str. K-12 substr. MG1655: 3 reactions.
The model file names no subsystems; reactions are grouped by the subsystem or pathway that their identifiers have in BiGG, VMH, KEGG or MetaCyc, so a group may be only a fragment of its pathway.

reaction | equation | compartment | EC | gene rule | PMID
S-Adenosyl-L-methionine:(RS)-norcoclaurine 6-O-methyltransferase | amet + Norcoclaurine <-> S-Adenosyl-L-homocysteine + Coclaurine | cytosol | - | - | -
S-Adenosyl-L-methionine:(RS)-norcoclaurine 6-O-methyltransferase | amet + Norcoclaurine <-> S-Adenosyl-L-homocysteine + Coclaurine | extracellular space | - | - | -
S-Adenosyl-L-methionine:(RS)-norcoclaurine 6-O-methyltransferase | amet + Norcoclaurine <-> S-Adenosyl-L-homocysteine + Coclaurine | periplasm | - | - | -

Subsystem: (S)-reticuline biosynthesis I